Path2Models BMID000000140337: Cysteine and methionine metabolism
Organism: Paracoccus denitrificans (strain Pd 1222)
41 reactions and 46 genes.
The model assigns no subsystems; reactions are grouped by the KEGG pathway of their KEGG reaction, so a group may be only a fragment of its pathway. Arrows are two-way because the pipeline did not curate directions.

reaction | equation | compartment | EC | gene rule | PMID
ATP:L-aspartate 4-phosphotransferase | ATP + L-aspartate(1-) <-> 4-phosphonato-L-aspartic acid(2-) + ADP | intracellular | 2.7.2.4 | Pden_0862 or MetaCyc_GCVQ_874_MONOMER | -
L-Aspartate-4-semialdehyde:NADP+ oxidoreductase (phosphorylating) | H(+) + 4-phosphonato-L-aspartic acid(2-) + NADPH <-> L-aspartate 4-semialdehyde + NADP(+) + phosphate | intracellular | 1.2.1.11 | Pden_2775 or MetaCyc_GCVQ_2816_MONOMER | -
L-Homoserine:NAD+ oxidoreductase | H(+) + NADH(2-) + L-aspartate 4-semialdehyde <-> L-homoserine zwitterion + NAD(+) | intracellular | 1.1.1.3 | Pden_3678 | -
L-homoserine:NADP+ oxidoreductase | H(+) + L-aspartate 4-semialdehyde + NADPH <-> L-homoserine zwitterion + NADP(+) | intracellular | 1.1.1.3 | Pden_3678 or MetaCyc_GCVQ_3721_MONOMER | -
Succinyl-CoA:L-homoserine O-succinyltransferase | CoA + O-succinyl-L-homoserinate(1-) <-> L-homoserine zwitterion + succinyl-CoA(5-) | intracellular | 2.3.1.46 | Pden_4499 | -
Acetyl-CoA:L-homoserine O-acetyltransferase | CoA + O-acetyl-L-homoserine zwitterion <-> acetyl-CoA(4-) + L-homoserine zwitterion | intracellular | 2.3.1.31 | - | -
acetyl-CoA:L-serine O-acetyltransferase | CoA + O-acetyl-L-serine zwitterion <-> acetyl-CoA(4-) + L-serine | intracellular | 2.3.1.30 | Pden_1293 or Pden_2885 or Pden_5016 or MetaCyc_GCVQ_1308_MONOMER or MetaCyc_GCVQ_5059_MONOMER or MetaCyc_GCVQ_2927_MONOMER | -
L-Serine hydro-lyase | 2-aminoacrylic acid + H2O <-> L-serine | intracellular | 4.3.1.17 | Pden_4132 | -
L-serine hydro-lyase (adding homocysteine; L-cystathionine-forming) | H2O + L-cystathionine dizwitterion <-> homocysteine zwitterion + L-serine | intracellular | 4.2.1.22 | MetaCyc_GCVQ_3904_MONOMER | -
O4-succinyl-L-homoserine:hydrogen sulfide S-(3-amino-3-carboxypropyl)transferase | O-succinyl-L-homoserinate(1-) + hydrogen sulfide <-> homocysteine zwitterion + succinate(2-) | intracellular | 2.5.1.-, 2.5.1.48, 4.2.99.9 | Pden_4298 or Pden_5069 or MetaCyc_GCVQ_4341_MONOMER | -
5-Methyltetrahydrofolate:L-homocysteine S-methyltransferase | L-methionine zwitterion + (6S)-5,6,7,8-tetrahydrofolate <-> homocysteine zwitterion + 5-methyltetrahydrofolate(2-) | intracellular | 2.1.1.13, 2.1.1.14 | Pden_1935 or Pden_1355 or MetaCyc_GCVQ_3995_MONOMER or MetaCyc_GCVQ_1965_MONOMER | -
L-cystathionine L-homocysteine-lyase (deaminating; pyruvate-forming) | H2O + L-cystathionine dizwitterion <-> homocysteine zwitterion + NH4(+) + pyruvate | intracellular | 4.4.1.8 | Pden_0648 or MetaCyc_GCVQ_5112_MONOMER | -
5-Methyltetrahydropteroyltri-L-glutamate:L-homocysteine S-methyltransferase | homocysteine zwitterion + 5-methyltetrahydropteroyltri-L-glutamate(4-) <-> tetrahydropteroyltri-L-glutamate(4-) + L-methionine zwitterion | intracellular | 2.1.1.14 | Pden_1355 or Pden_1935 or MetaCyc_GCVQ_1370_MONOMER | -
R07396 | 4-methylthio-2-oxobutanoate + L-glutamate <-> 2-oxoglutarate + L-methionine zwitterion | intracellular | 2.6.1.2, 2.6.1.42, 2.6.1.5, 2.6.1.57, 2.6.1.6, 2.6.1.73 | Pden_0630 | -
L-cysteate:2-oxoglutarate aminotransferase | 2-oxoglutarate + L-cysteate(1-) <-> 3-sulfonatopyruvate(2-) + L-glutamate | intracellular | 2.6.1.1 | Pden_0938 or Pden_3420 or MetaCyc_GCVQ_3465_MONOMER | -
(R)-2-hydroxyacid:NAD+ oxidoreductase | H(+) + NADH(2-) + 3-sulfonatopyruvate(2-) <-> (R)-3-sulfolactate + NAD(+) | intracellular | 1.1.1.-, 1.1.1.272, 1.1.1.337 | Pden_0241 | -
(R)-2-hydroxyacid:NADP+ oxidoreductase | H(+) + 3-sulfonatopyruvate(2-) + NADPH <-> NADP(+) + (R)-3-sulfolactate | intracellular | 1.1.1.-, 1.1.1.272, 1.1.1.338 | Pden_0241 | -
3-sulfino-L-alanine:2-oxoglutarate aminotransferase | 2-oxoglutarate + 3-sulfino-L-alanine <-> 3-sulfinyl-pyruvate + L-glutamate | intracellular | 2.6.1.-, 2.6.1.1 | Pden_0938 or Pden_3420 | -
L-Cysteine:2-oxoglutarate aminotransferase | 2-oxoglutarate + L-cysteine zwitterion <-> 3-mercaptopyruvate + L-glutamate | intracellular | 2.6.1.1, 2.6.1.3 | Pden_0938 or Pden_3420 | -
3-Mercaptopyruvate:cyanide sulfurtransferase | pyruvate + trioxidosulfanidosulfate(1-) <-> 3-mercaptopyruvate + HSO(3)(-) | intracellular | 2.8.1.2 | Pden_0631 | -
L-cysteine:2-oxoglutarate aminotransferase | 2-oxoglutarate + L-cysteine zwitterion <-> 3-mercaptopyruvate + glutamate(1-) | intracellular | 2.6.1.1 | Pden_0938 or Pden_3420 | -
O-acetyl-L-homoserine acetate-lyase (L-homocysteine forming) | H(+) + thioredoxin + trioxidosulfanidosulfate(1-) + O-acetyl-L-homoserine zwitterion <-> homocysteine zwitterion + thioredoxin disulfide + acetate + HSO(3)(-) | intracellular | 2.5.1.49 | Pden_5069 or Pden_1933 | -
O3-acetyl-L-serine:hydrogen-sulfide 2-amino-2-carboxyethyltransferase | acetate + L-cysteine zwitterion <-> O-acetyl-L-serine zwitterion + hydrogen sulfide | intracellular | 2.5.1.47, 2.5.1.49, 2.5.1.65, 4.2.99.8 | Pden_3861 or MetaCyc_GCVQ_3904_MONOMER | -
O3-Acetyl-L-serine acetate-lyase (adding hydrogen sulfide) | H(+) + S-sulfo-L-cysteine + acetate <-> trioxidosulfanidosulfate(1-) + O-acetyl-L-serine zwitterion | intracellular | 2.5.1.47, 2.5.1.48 | MetaCyc_GCVQ_3904_MONOMER | -
L-Cysteine hydrogen-sulfide-lyase (deaminating; pyruvate-forming) | H2O + L-cysteine zwitterion <-> H(+) + NH4(+) + pyruvate + hydrogen sulfide | intracellular | 4.1.99.1, 4.4.1.1, 4.4.1.8 | Pden_0648 | -
O-acetyl-L-homoserine:hydrogen sulfide S-(3-amino-3-carboxypropyl)transferase | O-acetyl-L-homoserine zwitterion + hydrogen sulfide <-> homocysteine zwitterion + acetate | intracellular | 2.5.1.49, 4.2.99.10, 4.2.99.8 | Pden_1933 or Pden_5069 or MetaCyc_GCVQ_1962_MONOMER | -
O-Acetyl-L-homoserine succinate-lyase (adding cysteine) | H(+) + acetate + L-cystathionine dizwitterion <-> L-cysteine zwitterion + O-acetyl-L-homoserine zwitterion | intracellular | 2.5.1.48, 2.5.1.49, 4.2.99.9 | Pden_5069 | -
O-Succinyl-L-homoserine succinate-lyase (adding cysteine) | H(+) + succinate(2-) + L-cystathionine dizwitterion <-> L-cysteine zwitterion + O-succinyl-L-homoserinate(1-) | intracellular | 2.5.1.48, 4.2.99.9 | Pden_5069 or MetaCyc_GCVQ_5112_MONOMER | -
L-cystathionine cysteine-lyase (deaminating; 2-oxobutanoate-forming) | H2O + L-cystathionine dizwitterion <-> NH4(+) + 2-oxobutanoate + L-cysteine zwitterion | intracellular | 4.4.1.1 | MetaCyc_GCVQ_3904_MONOMER | -
O-Succinyl-L-homoserine succinate-lyase (deaminating; 2-oxobutanoate-forming) | H(+) + H2O + O-succinyl-L-homoserinate(1-) <-> 2 H(+) + NH4(+) + 2-oxobutanoate + succinate(2-) | intracellular | 2.5.1.48, 4.2.99.9 | Pden_5069 or MetaCyc_GCVQ_5112_MONOMER | -
L-Cystine L-Cysteine-lyase (deaminating) | H2O + L-cystine zwitterion <-> NH4(+) + pyruvate + 3-disulfanyl-L-alanine zwitterion | intracellular | 4.4.1.1, 4.4.1.8 | Pden_0648 | -
L-Methionine:oxygen oxidoreductase (deaminating) | H2O + dioxygen + L-methionine zwitterion <-> NH4(+) + hydrogen peroxide + 4-methylthio-2-oxobutanoate | intracellular | 1.4.3.2 | Pden_0630 | -
S-Adenosyl-L-homocysteine hydrolase | S-adenosyl-L-homocysteine + H2O <-> homocysteine zwitterion + adenosine | intracellular | 3.3.1.1 | Pden_2682 or MetaCyc_GCVQ_2723_MONOMER | -
S-Adenosyl-L-methionine:L-homocysteine S-methyltransferase | H(+) + S-adenosyl-L-homocysteine + L-methionine zwitterion <-> homocysteine zwitterion + S-adenosyl-L-methionine | intracellular | 2.1.1.-, 2.1.1.10 | Pden_1355 or Pden_1935 | -
ATP:L-methionine S-adenosyltransferase | H2O + ATP + L-methionine zwitterion <-> diphosphate(3-) + S-adenosyl-L-methionine + phosphate | intracellular | 2.5.1.6 | Pden_1873 or MetaCyc_GCVQ_1900_MONOMER | -
S-Adenosyl-L-methionine:DNA (cytosine-5-)-methyltransferase | H(+) + a DNA 5-methylcytosine + S-adenosyl-L-homocysteine <-> DNA-Cytosines + S-adenosyl-L-methionine | intracellular | 2.1.1.37 | Pden_0263 or Pden_2061 or Pden_3182 or Pden_3372 or MetaCyc_GCVQ_269_MONOMER or MetaCyc_GCVQ_2101_MONOMER | -
Trimethylaminoacetate:L-homosysteine S-methyltransferase | homocysteine zwitterion + betaine <-> N,N-dimethylglycine zwitterion + L-methionine zwitterion | intracellular | 2.1.1.5 | Pden_1355 or Pden_1935 | -
S-(5-deoxy-D-ribos-5-yl)-L-homocysteine homocysteine-lyase [(4S)-4,5-dihydroxypentan-2,3-dione-forming] | homocysteine zwitterion + (S)-4,5-dihydroxypentane-2,3-dione <-> S-(5-deoxy-D-ribos-5-yl)-L-homocysteine zwitterion | intracellular | 4.4.1.21 | - | -
S-Adenosyl-L-homocysteine homocysteinylribohydrolase | adenine + S-(5-deoxy-D-ribos-5-yl)-L-homocysteine zwitterion <-> S-adenosyl-L-homocysteine + H2O | intracellular | 3.2.2.9 | Pden_2777 or MetaCyc_GCVQ_2818_MONOMER | -
Methylthioadenosine methylthioribohydrolase | adenine + 5-S-methyl-5-thio-alpha-D-ribofuranose <-> 5'-S-methyl-5'-thioadenosine + H2O | intracellular | 3.2.2.16, 3.2.2.9 | Pden_2777 | -
5-Methylthio-5-deoxy-D-ribose-1-phosphate ketol-isomerase | S-methyl-5-thio-alpha-D-ribose 1-phosphate(2-) <-> S-methyl-5-thio-D-ribulose 1-phosphate(2-) | intracellular | 5.3.1.23 | - | -

Genes: Pden_0862, MetaCyc_GCVQ_874_MONOMER, Pden_2775, MetaCyc_GCVQ_2816_MONOMER, Pden_3678, MetaCyc_GCVQ_3721_MONOMER, Pden_4298, Pden_5069, MetaCyc_GCVQ_4341_MONOMER, Pden_0630, Pden_2777, Pden_1935, Pden_1355, MetaCyc_GCVQ_3995_MONOMER, MetaCyc_GCVQ_1965_MONOMER, Pden_0648, MetaCyc_GCVQ_5112_MONOMER, MetaCyc_GCVQ_1370_MONOMER, Pden_1873, MetaCyc_GCVQ_1900_MONOMER, Pden_2682, MetaCyc_GCVQ_2723_MONOMER, Pden_0263, Pden_2061, Pden_3182, Pden_3372, MetaCyc_GCVQ_269_MONOMER, MetaCyc_GCVQ_2101_MONOMER, MetaCyc_GCVQ_2818_MONOMER, Pden_3861, MetaCyc_GCVQ_3904_MONOMER, Pden_1293, Pden_2885, Pden_5016, MetaCyc_GCVQ_1308_MONOMER, MetaCyc_GCVQ_5059_MONOMER, MetaCyc_GCVQ_2927_MONOMER, Pden_4132, Pden_0938, Pden_3420, MetaCyc_GCVQ_3465_MONOMER, Pden_0241, Pden_0631, Pden_4499, Pden_1933, MetaCyc_GCVQ_1962_MONOMER